One subsystem of KBase model GCF_000317695.1, a genome-scale metabolic model of Anabaena cylindrica PCC 7122: 47 reactions and 51 genes.
The model file names no subsystems; reactions are grouped by the subsystem or pathway that their identifiers have in BiGG, VMH, KEGG or MetaCyc, so a group may be only a fragment of its pathway.

1. Uroporphyrinogen I carboxy-lyase, EC 4.1.1.37
   4 H+ + UroporphyrinogenI <-> 4 CO2 + CoproporphyrinogenI  (cytosol)
   Genes: ANACY_RS25820

2. chlorophyllide-a:NADP+ oxidoreductase, EC 1.3.1.75
   NADPH + H+ + Divinyl chlorophyllide a <-> NADP + Chlorophyllide  (cytosol)
   Genes: ANACY_RS23480

3. ATP-dependent ferredoxin:protochlorophyllide-a 7,8-oxidoreductase, EC 1.18.-.-, 1.3.7.7
   H2O + ATP + H+ + Protochlorophyllide <-> ADP + Phosphate + Chlorophyllide  (cytosol)
   Genes: ANACY_RS20120 or ANACY_RS24915 or ANACY_RS20130

4. chlorophyllide-a:phytyl-diphosphate phytyltransferase, EC 2.5.1.62
   H+ + Chlorophyllide + Phytyl diphosphate <-> PPi + Chlorophyll a  (cytosol)
   Genes: ANACY_RS24160

5. Chlorophyllide-a:NADP+ 7,8-oxidoreductase, EC 1.3.1.33
   NADP + Chlorophyllide <-> NADPH + H+ + Protochlorophyllide  (cytosol)
   Genes: ANACY_RS03125

6. chlorophyllide-a:NADP+ oxidoreductase, EC 1.3.1.75
   NADPH + H+ + Divinylprotochlorophyllide <-> NADP + Protochlorophyllide  (cytosol)
   Genes: ANACY_RS23480

7. S-Adenosyl-L-methionine:precorrin-4 C20-methyltransferase, EC 2.1.1.130
   S-Adenosyl-L-methionine + Precorrin 2 <-> S-Adenosyl-homocysteine + H+ + Precorrin 3A  (cytosol)
   Genes: ANACY_RS25350

8. cobalt-precorrin-4 methyltransferase, EC 2.1.1.133
   S-Adenosyl-L-methionine + Cobalt-precorrin 4 <-> S-Adenosyl-homocysteine + H+ + Cobalt-precorrin 5  (cytosol)
   Genes: ANACY_RS07695

9. S-adenosyl-L-methionine:precorrin-4 C11 methyltransferase, EC 2.1.1.133
   S-Adenosyl-L-methionine + Precorrin 4 <-> S-Adenosyl-homocysteine + H+ + Precorrin 5  (cytosol)
   Genes: ANACY_RS07695

10. S-Adenosyl-L-methionine:precorrin-3B C17-methyltransferase, EC 2.1.1.131
   S-Adenosyl-L-methionine + Precorrin 3B <-> S-Adenosyl-homocysteine + 2 H+ + Precorrin 4  (cytosol)
   Genes: ANACY_RS23245 and ANACY_RS25355

11. precorrin-3B C17-methyltransferase, EC 2.1.1.131
   S-Adenosyl-L-methionine + Cobalt-precorrin 3 <-> S-Adenosyl-homocysteine + Cobalt-precorrin 4  (cytosol)
   Genes: ANACY_RS23245 and ANACY_RS25355

12. S-adenosyl-L-methionine:magnesium-protoporphyrin-IX O-methyltransferase, EC 2.1.1.11
   S-Adenosyl-L-methionine + Mg-protoporphyrin IX <-> S-Adenosyl-homocysteine + Mg-Protoporphyrin IX 13-monomethyl ester  (cytosol)
   Genes: ANACY_RS21950

13. magnesium-protoporphyrin-IX 13-monomethyl ester,NADPH:oxygen oxidoreductase (hydroxylating), EC 1.14.13.81
   NADPH + O2 + H+ + Mg-Protoporphyrin IX 13-monomethyl ester <-> H2O + NADP + 13(1)-Hydroxy-Mg-protoporphyrin IX 13-monomethyl ester  (cytosol)
   Genes: ANACY_RS26345 and ANACY_RS01155 and ANACY_RS17095

14. magnesium-protoporphyrin-IX 13-monomethyl ester,NADPH:oxygen oxidoreductase (hydroxylating), EC 1.14.13.81
   NADPH + O2 + H+ + 13(1)-Hydroxy-Mg-protoporphyrin IX 13-monomethyl ester <-> 2 H2O + NADP + 13(1)-Oxo-Mg-protoporphyrin IX 13-monomethyl ester  (cytosol)
   Genes: ANACY_RS26345 and ANACY_RS01155 and ANACY_RS17095

15. magnesium-protoporphyrin-IX 13-monomethyl ester,NADPH:oxygen oxidoreductase (hydroxylating), EC 1.14.13.81
   NADPH + O2 + 13(1)-Oxo-Mg-protoporphyrin IX 13-monomethyl ester <-> 2 H2O + NADP + Divinylprotochlorophyllide  (cytosol)
   Genes: ANACY_RS01155 and ANACY_RS26345 and ANACY_RS17095

16. chlorophyllide-a:NADP+ 7,8-oxidoreductase, EC 1.3.1.33
   NADP + Divinyl chlorophyllide a <-> NADPH + H+ + Divinylprotochlorophyllide  (cytosol)
   Genes: ANACY_RS03125

17. ATP:cob(I)yrinic acid-a,c-diamide Cobeta-adenosyltransferase, EC 2.5.1.17
   ATP + H+ + Cob(I)yrinate diamide <-> Triphosphate + Adenosyl cobyrinate diamide  (cytosol)
   Genes: ANACY_RS22260 and ANACY_RS02270 and ANACY_RS11400

18. ATP:cobinamide Cobeta-adenosyltransferase, EC 2.5.1.17
   ATP + H+ + Cobinamide <-> Triphosphate + Adenosyl cobinamide  (cytosol)
   Genes: ANACY_RS22260 and ANACY_RS02270 and ANACY_RS11400

19. Adenosyl cobinamide kinase, EC 2.7.1.156
   ATP + Adenosyl cobinamide <-> ADP + H+ + Adenosyl cobinamide phosphate  (cytosol)
   Genes: ANACY_RS24635

20. adenosylcobyric acid:(R)-1-aminopropan-2-yl phosphate ligase, EC 6.3.1.10
   ATP + (R)-1-Aminopropan-2-yl phosphate + Adenosylcobyric acid <-> ADP + Phosphate + H+ + Adenosyl cobinamide phosphate  (cytosol)
   Genes: ANACY_RS17660

21. Adenosyl cobinamide phosphate guanyltransferase, EC 2.7.7.62
   GTP + Adenosyl cobinamide phosphate <-> PPi + H+ + Adenosylcobinamide-GDP  (cytosol)
   Genes: ANACY_RS24635

22. Adenosylcobalamin 5'-phosphate synthase, EC 2.7.8.26
   alpha-Ribazole + Adenosylcobinamide-GDP <-> H+ + GMP + Calomide  (cytosol)
   Genes: ANACY_RS21315

23. rxn04413, EC 2.7.1.156
   GTP + Adenosyl cobinamide <-> GDP + H+ + Adenosyl cobinamide phosphate  (cytosol)
   Genes: ANACY_RS24635

24. adenosylcobyric acid:(R)-1-aminopropan-2-ol ligase (ADP-forming), EC 6.3.1.10
   ATP + 1-Aminopropan-2-ol + Adenosylcobyric acid <-> ADP + Phosphate + H+ + Adenosyl cobinamide  (cytosol)
   Genes: ANACY_RS17660

25. adenosylcobyric acid synthase (glutamine-hydrolysing), EC 6.3.5.10
   4 H2O + 4 ATP + 4 L-Glutamine + Adenosyl cobyrinate diamide <-> 4 ADP + 4 Phosphate + 4 L-Glutamate + 4 H+ + Adenosylcobyric acid  (cytosol)
   Genes: ANACY_RS11615

26. L-Glutamate:tRNA(Glu) ligase (AMP-forming), EC 6.1.1.17, 6.1.1.24
   ATP + L-Glutamate + tRNA-Glu -> PPi + AMP + H+ + L-Glutamyl-tRNA-Glu  (cytosol)
   Genes: ANACY_RS23865

27. L-glutamate-semialdehyde: NADP+ oxidoreductase(L-glutamyl-tRNA(Glu)-forming), EC 1.2.1.70
   NADPH + H+ + L-Glutamyl-tRNA-Glu <-> NADP + L-Glutamate1-semialdehyde + tRNA-Glu  (cytosol)
   Genes: ANACY_RS12150

28. (S)-4-Amino-5-oxopentanoate 4,5-aminomutase, EC 5.4.3.8
   5-Aminolevulinate <-> L-Glutamate1-semialdehyde  (cytosol)
   Genes: ANACY_RS17345 and ANACY_RS26835

29. 5-aminolevulinate hydro-lyase (adding 5-aminolevulinate and cyclizing; porphobilinogen-forming), EC 4.2.1.24
   2 5-Aminolevulinate -> 2 H2O + H+ + Porphobilinogen  (cytosol)
   Genes: ANACY_RS25660 and ANACY_RS02650

30. porphobilinogen:(4-[2-carboxyethyl]-3-[carboxymethyl]pyrrol-2-yl)methyltransferase (hydrolysing), EC 2.5.1.61, 4.3.1.8
   H2O + 4 Porphobilinogen -> 4 NH3 + Hydroxymethylbilane  (cytosol)
   Genes: ANACY_RS25855

31. Hydroxymethylbilane hydro-lyase(cyclizing), EC 4.2.1.75
   Hydroxymethylbilane <-> H2O + UroporphyrinogenIII  (cytosol)
   Genes: ANACY_RS26065 and ANACY_RS26070

32. Uroporphyrinogen-III carboxy-lyase, EC 4.1.1.37
   4 H+ + UroporphyrinogenIII <-> 4 CO2 + CoproporphyrinogenIII  (cytosol)
   Genes: ANACY_RS25820

33. coproporphyrinogen-III:S-adenosyl-L-methionine oxidoreductase(decarboxylating), EC 1.3.98.3, 1.3.99.22
   2 S-Adenosyl-L-methionine + CoproporphyrinogenIII <-> 2 CO2 + 2 L-Methionine + ProtoporphyrinogenIX + 2 5'-Deoxyadenosine  (cytosol)
   Genes: ANACY_RS01120

34. Coproporphyrinogen:oxygen oxidoreductase(decarboxylating), EC 1.3.3.3
   O2 + 2 H+ + CoproporphyrinogenIII <-> 2 H2O + 2 CO2 + ProtoporphyrinogenIX  (cytosol)
   Genes: ANACY_RS25995 or (ANACY_RS18585 and ANACY_RS17090)

35. Protoporphyrinogen-IX:oxygen oxidoreductase, EC 1.3.3.4
   3 O2 + 2 ProtoporphyrinogenIX -> 6 H2O + 2 Protoporphyrin  (cytosol)

36. Magnesium-protoporphyrin IX chelatase, EC 6.6.1.1
   H2O + ATP + Mg + Protoporphyrin <-> ADP + Phosphate + 3 H+ + Mg-protoporphyrin IX  (cytosol)
   Genes: ANACY_RS11660 or (ANACY_RS03370 and ANACY_RS18470) or ANACY_RS23025

37. protoheme ferro-lyase (protoporphyrin-forming), EC 4.99.1.1
   Protoporphyrin + Fe2+ <-> Heme + 2 H+  (cytosol)
   Genes: ANACY_RS23205 and ANACY_RS09005

38. protoheme IX farnesyltransferase, EC 2.5.1.-
   H2O + Heme + Farnesyldiphosphate <-> PPi + H+ + hemeO  (cytosol)
   Genes: ANACY_RS23685

39. L-threonine-O-3-phosphate carboxy-lyase, EC 4.1.1.81
   H+ + L-Threonine phosphate -> CO2 + (R)-1-Aminopropan-2-yl phosphate  (cytosol)
   Genes: ANACY_RS10085

40. precorrin-8X methylmutase, EC 5.4.1.2, 5.4.99.60
   2 H+ + Cobalt-precorrin 8 <-> Cobyrinate  (cytosol)
   Genes: ANACY_RS25345 and ANACY_RS28625

41. Fe(II):oxygen oxidoreductase, EC 1.16.3.1
   O2 + 4 H+ + 4 Fe2+ <-> 2 H2O + 4 fe3  (cytosol)
   Genes: ANACY_RS03075 and ANACY_RS13335

42. Nicotinate-nucleotide:dimethylbenzimidazole phospho-D-ribosyltransferase, EC 2.4.2.21
   Nicotinate ribonucleotide + Dimethylbenzimidazole <-> H+ + Niacin + alpha-Ribazole 5'-phosphate  (cytosol)
   Genes: ANACY_RS07870

43. alpha-ribazole 5-phosphate phosphatase, EC 3.1.3.73
   H2O + alpha-Ribazole 5'-phosphate -> Phosphate + alpha-Ribazole  (cytosol)
   Genes: ANACY_RS22515 and ANACY_RS04195

44. Precorrin 8X 11,12-methylmutase, EC 5.4.1.2, 5.4.99.61
   3 H+ + Precorrin 8 <-> Hydrogenobyrinate  (cytosol)
   Genes: ANACY_RS25345 and ANACY_RS28625

45. S-Adenosyl-L-methionine:uroporphyrin-III C-methyltransferase, EC 1.3.1.76
   NAD + Precorrin 2 -> NADH + 2 H+ + Sirohydrochlorin  (cytosol)

46. sirohydrochlorin cobalt-lyase, EC 4.99.1.3
   Co2+ + Sirohydrochlorin <-> 2 H+ + Cobalt-precorrin 2  (cytosol)
   Genes: ANACY_RS09310

47. S-Adenosyl-L-methionine:uroporphyrin-III C-methyltransferase, EC 4.99.1.4
   Sirohydrochlorin + Fe2+ -> 2 H+ + Siroheme  (cytosol)

Subsystem: Porphyrin and chlorophyll metabolism